One subsystem of Lactobacillus_SEED_model (SizheQiu/MetaStLbCom), a genome-scale metabolic model of an organism or community that the file does not name: 5 reactions and 2 genes.
The model file names no subsystems; reactions are grouped by the subsystem or pathway that their identifiers have in BiGG, VMH, KEGG or MetaCyc, so a group may be only a fragment of its pathway.

1. 5-Hydroxykynurenamine decarboxy-lyase, EC 4.1.1.28
   CO2 + 5-Hydroxykynurenamine <=> H+ + 5-Hydroxykynurenine  (cytosol_0)
   Genes: s1_NODE_1_length_413400_cov_11.140718_282

2. L-Tryptophan decarboxy-lyase, EC 4.1.1.105, 4.1.1.28
   L-Tryptophan + H+ => CO2 + Tryptamine  (cytosol_0)
   Genes: s1_NODE_1_length_413400_cov_11.140718_282

3. rxn03366, EC 1.2.1.-
   H2O + NADP + 5-(2'-Formylethyl)-4,6-dihydroxypicolinate <=> NADPH + 2 H+ + 5-(2'-Carboxyethyl)-4,6-dihydroxypicolinate  (cytosol_0)
   Genes: s1_NODE_4_length_120958_cov_10.591276_96

4. rxn03365, EC 1.2.1.-
   H2O + NAD + 5-(2'-Formylethyl)-4,6-dihydroxypicolinate <=> NADH + 2 H+ + 5-(2'-Carboxyethyl)-4,6-dihydroxypicolinate  (cytosol_0)
   Genes: s1_NODE_4_length_120958_cov_10.591276_96

5. 5-Hydroxy-L-tryptophan decarboxy-lyase, EC 4.1.1.28
   H+ + 5-Hydroxy-L-tryptophan <=> CO2 + Serotonin  (cytosol_0)
   Genes: s1_NODE_1_length_413400_cov_11.140718_282

Genes: s1_NODE_1_length_413400_cov_11.140718_282, s1_NODE_4_length_120958_cov_10.591276_96

Subsystem: Tryptophan metabolism